1640515.0 (lanl/friendlyNets): Exchange and demand reactions
Organism: Candidatus Sysuimicrobiota bacterium CSP1-3
87 reactions.

Boundary reactions, extracellular space, both ways: Pb; Xylose; L-alanylglycine; ala-L-Thr-L; PPi; H+; ala-L-glu-L; Cd2+; Cbl; Glycerol-3-phosphate; H2O; Cu2+; L-Leucine; Cys-Gly; Ni2+; hexanesulfonate; Gly-Met; Phosphate; Zn2+; ala-L-asp-L; ethanesulfonate; Taurine; Gly-Phe; Spermidine; Gly-Cys; Putrescine; Gly-Gln; Vitamin B12r; Heme; L-Aspartate; Fe2+; Thyminose; Maltose; L-Glutamate; Isethionate; butanesulfonate; Gly-Tyr; Mn2+; Co2+; Hg2+; Ala-Leu; L-Cysteate; gly-asp-L; Na+; MOPS; D-Ribose; Sulfoacetate; gly-pro-L; Mg; Gly-Leu; L-Isoleucine; Vitamin B12; gly-glu-L; methanesulfonate; Ala-Gln; Uracil; met-L-ala-L; L-Valine; gly-asn-L; Ala-His; L-Lysine; Ciliatine; Calomide; Ala-Ala; fe3; O2; CO2.
Boundary reactions, cytosol, leaves the system: Biomass; glycogen(n-1); S-Adenosyl-4-methylthio-2-oxobutanoate.
Boundary reactions, extracellular space, enters the system: NADP; Thiamin; Deoxyadenosine; Folate; Riboflavin; L-Tryptophan; AMP; K+; Adenosine; Ca2+; GTP; 8-Amino-7-oxononanoate; Dephospho-CoA; Cl-; Deoxyguanosine; 1,2-Diacyl-sn-glycerol dioctadecanoyl.
Boundary reactions, extracellular space, leaves the system: 7-8-Diaminononanoate.